One subsystem of AGORA2 Helicobacter pylori NQ352, a genome-scale metabolic model of Helicobacter pylori NQ352, version 2.01: 124 reactions and 27 genes.
Reactions are grouped by the subsystem they have in other AGORA2 strains.

- S-Adenosyl-L-homocysteine + H2O => Adenine + S-Ribosyl-L-homocysteine in the cytoplasm. S-adenosylhomocysteine nucleosidase (EC 3.2.2.9), no gene assigned.
- 14-methyl-hexa-decanoyl-ACP + CoA <=> acyl carrier protein + fa12coa,Anteiso-C17:0 CoA Anteisoheptadecanoyl-CoA in the cytoplasm. 14-methyl-hexa-decanoyl-ACP[acyl-carrier-protein] transferase (EC 2.3.1.180), no gene assigned.
- 2-methylbutanoyl-CoA(4-) + acyl carrier protein <=> 2-methylbutanoyl-ACP,2-methylbutyryl-ACP + CoA in the cytoplasm. 2-methylbutanoyl-CoA[acyl-carrier-protein] transferase (EC 2.3.1.180), no gene assigned.
- 15-methyl-hexa-decanoyl-ACP + CoA <=> acyl carrier protein + fa11coa, Iso-C17:0 CoA Isoheptadecanoyl-CoA in the cytoplasm. 15-methyl-hexa-decanoyl-ACP[acyl-carrier-protein] transferase (EC 2.3.1.180), no gene assigned.
- acyl carrier protein + Isovaleryl-CoA <=> 3-methylbutanoyl-ACP,isovaleryl-ACP + CoA in the cytoplasm. 3-methylbutanoyl-CoA[acyl-carrier-protein] transferase (EC 2.3.1.180), no gene assigned.
- acyl carrier protein + Malonyl-CoA => CoA + Malonyl-[acyl-carrier protein] in the cytoplasm. Malonyl CoAacyl carrier protein S malonyltransferase, no gene assigned.
- 1-isoheptadecanoyl-sn-glycerol 3-phosphate (15-methyl-hexadecanoyl, iso-C17) + fa11coa, Iso-C17:0 CoA Isoheptadecanoyl-CoA => CoA + 1,2-diisoheptadecanoyl-sn-glycerol 3-phosphate (15-methyl-hexadecanoyl, iso-C17) in the cytoplasm. isoheptadecanoyl-1-acylglycerol-3-phosphate O-acyltransferase (EC 2.3.1.51), encoded by HPNQ352_RS07615 or WP_000841270.1.
- CTP + H+ + 1,2-diisoheptadecanoyl-sn-glycerol 3-phosphate (15-methyl-hexadecanoyl, iso-C17) => CDP-1,2-diisoheptadecanoylglycerol (15-methyl-hexadecanoyl, iso-C17) + Diphosphate in the cytoplasm. isoheptadecanoyl-phosphatidate cytidylyltransferase (EC 2.7.7.41), encoded by WP_000656948.1 or HPNQ352_RS04200.
- CDP-1,2-diisoheptadecanoylglycerol (15-methyl-hexadecanoyl, iso-C17) + Glycerol 3-phosphate => CMP + H+ + Phosphatidylglycerophosphate (15-methyl-hexadecanoyl, iso-C17) in the cytoplasm. isoheptadecanoyl-CDPdiacylglycerolsn-glycerol-3-phosphate 3-phosphatidyltransferase (EC 2.7.8.5), encoded by HPNQ352_RS07890 or WP_000866197.1.
- H2O + Phosphatidylglycerophosphate (15-methyl-hexadecanoyl, iso-C17) => Phosphatidylglycerol (15-methyl-hexadecanoyl, iso-C17) + phosphate in the cytoplasm. isoheptadecanoyl-Phosphatidylglycerophosphate phosphohydrolase (EC 3.1.3.27), encoded by WP_000357110.1 or HPNQ352_RS05865.
- 2 Phosphatidylglycerol (15-methyl-hexadecanoyl, iso-C17) <=> cardiolipin (15-methyl-hexadecanoyl, iso-C17) + Glycerol in the cytoplasm. isoheptadecanoyl-cardiolipin synthase (EC 2.7.8.-), no gene assigned.
- 2 Phosphatidylglycerol (dioctadecanoyl, n-C18:0) <=> cardiolipin (tetraoctadecanoyl, n-C18:0) + Glycerol in the cytoplasm. stearoyl-cardiolipin synthase (EC 2.7.8.-), no gene assigned.
- 2 Phosphatidylglycerol (14-methyl-hexadecanoyl, anteiso-C17) <=> cardiolipin (14-methyl-hexadecanoyl, anteiso-C17) + Glycerol in the cytoplasm. anteisoheptadecanoyl-cardiolipin synthase (EC 2.7.8.-), no gene assigned.
- ATP + Glycerol => ADP + Glycerol 3-phosphate + H+ in the cytoplasm. Glycerol Kinase (EC 2.7.1.30), no gene assigned.
- Dodecanoyl-ACP (n-C12:0ACP) + Glycerol 3-phosphate => 1-acyl-sn-glycerol 3-phosphate(2-) + acyl carrier protein in the cytoplasm. glycerol-3-phosphate acyltransferase (C12:0) (EC 2.3.1.15), encoded by WP_001875920.1 or (HPNQ352_RS04280 and HPNQ352_RS07795).
- 1-acyl-sn-glycerol 3-phosphate(2-) + Dodecanoyl-ACP (n-C12:0ACP) => acyl carrier protein + 1,2-didodecanoyl-sn-glycerol 3-phosphate in the cytoplasm. 1-tetradecanoyl-sn-glycerol 3-phosphate O-acyltransferase (n-C12:0) (EC 2.3.1.51), encoded by WP_000841270.1 or HPNQ352_RS07615.
- CTP + H+ + 1,2-didodecanoyl-sn-glycerol 3-phosphate => CDP-1,2-didodecanoylglycerol + Diphosphate in the cytoplasm. CDP-diacylglycerol synthetase (n-C12:0) (EC 2.7.7.41), encoded by HPNQ352_RS04200 or WP_000656948.1.
- CDP-1,2-didodecanoylglycerol + Glycerol 3-phosphate => CMP + H+ + Phosphatidylglycerophosphate (didodecanoyl, n-C12:0) in the cytoplasm. Phosphatidylglycerol synthase (n-C12:0) (EC 2.7.8.5), encoded by WP_000866197.1 or HPNQ352_RS07890.
- H2O + Phosphatidylglycerophosphate (didodecanoyl, n-C12:0) => Phosphatidylglycerol (didodecanoyl, n-C12:0) + phosphate in the cytoplasm. phosphatidylglycerol phosphate phosphatase (n-C14:0) (EC 3.1.3.27), encoded by WP_000357110.1 or HPNQ352_RS05865.
- CDP-1,2-didodecanoylglycerol + L-serine => CMP + H+ + phosphatidylserine (didodecanoyl, n-C12:0) in the cytoplasm. Phosphatidylserine syntase (n-C12:0) (EC 2.7.8.8), encoded by HPNQ352_RS07280 or WP_001122196.1.
- H+ + phosphatidylserine (didodecanoyl, n-C12:0) => CO2 + phosphatidylethanolamine (didodecanoyl, n-C12:0) in the cytoplasm. Phosphatidylserine decarboxylase (n-C12:0) (EC 4.1.1.65), encoded by WP_000226204.1.
- Glycerol 3-phosphate + Myristoyl-ACP (n-C14:0ACP) => 1-tetradecanoyl-sn-glycerol 3-phosphate + acyl carrier protein in the cytoplasm. glycerol-3-phosphate acyltransferase (C14:0) (EC 2.3.1.15), encoded by WP_001875920.1 or (HPNQ352_RS07795 and HPNQ352_RS04280).
- 1-tetradecanoyl-sn-glycerol 3-phosphate + Tetradecanoyl-CoA (n-C14:0CoA) => CoA + 1,2-ditetradecanoyl-sn-glycerol 3-phosphate in the cytoplasm. myristoyl-1-acylglycerol-3-phosphate O-acyltransferase (EC 2.3.1.51), encoded by HPNQ352_RS07615 or WP_000841270.1.
- CTP + H+ + 1,2-ditetradecanoyl-sn-glycerol 3-phosphate => CDP-1,2-ditetradecanoylglycerol + Diphosphate in the cytoplasm. CDP-diacylglycerol synthetase (n-C14:0) (EC 2.7.7.41), encoded by WP_000656948.1 or HPNQ352_RS04200.
- CDP-1,2-ditetradecanoylglycerol + Glycerol 3-phosphate => CMP + H+ + Phosphatidylglycerophosphate (ditetradecanoyl, n-C14:0) in the cytoplasm. Phosphatidylglycerol synthase (n-C14:0) (EC 2.7.8.5), encoded by HPNQ352_RS07890 or WP_000866197.1.
- H2O + Phosphatidylglycerophosphate (ditetradecanoyl, n-C14:0) => Phosphatidylglycerol (ditetradecanoyl, n-C14:0) + phosphate in the cytoplasm. phosphatidylglycerol phosphate phosphatase (n-C14:0) (EC 3.1.3.27), encoded by WP_000357110.1 or HPNQ352_RS05865.
- CDP-1,2-ditetradecanoylglycerol + L-serine => CMP + H+ + phosphatidylserine (ditetradecanoyl, n-C14:0) in the cytoplasm. Phosphatidylserine syntase (n-C14:0) (EC 2.7.8.8), encoded by HPNQ352_RS07280 or WP_001122196.1.
- H+ + phosphatidylserine (ditetradecanoyl, n-C14:0) => CO2 + phosphatidylethanolamine (ditetradecanoyl, n-C14:0) in the cytoplasm. Phosphatidylserine decarboxylase (n-C14:0) (EC 4.1.1.65), encoded by WP_000226204.1.
- 1-tetradecanoyl-sn-glycerol 3-phosphate + Myristoyl-ACP (n-C14:0ACP) => acyl carrier protein + 1,2-ditetradecanoyl-sn-glycerol 3-phosphate in the cytoplasm. 1-tetradecanoyl-sn-glycerol 3-phosphate O-acyltransferase (n-C14:0) (EC 2.3.1.51), encoded by WP_000841270.1 or HPNQ352_RS07615.
- Glycerol 3-phosphate + cis-tetradec-7-enoyl-[acyl-carrier protein] (n-C14:1) => 1-tetradec-7-enoyl-sn-glycerol 3-phosphate + acyl carrier protein in the cytoplasm. glycerol-3-phosphate acyltransferase (C14:1) (EC 2.3.1.15), encoded by WP_001875920.1 or (HPNQ352_RS07795 and HPNQ352_RS04280).
- 1-tetradec-7-enoyl-sn-glycerol 3-phosphate + cis-tetradec-7-enoyl-[acyl-carrier protein] (n-C14:1) => acyl carrier protein + 1,2-ditetradec-7-enoyl-sn-glycerol 3-phosphate in the cytoplasm. 1-tetradec-7-enoyl-sn-glycerol 3-phosphate O-acyltransferase (n-C14:1) (EC 2.3.1.51), encoded by WP_000841270.1 or HPNQ352_RS07615.
- CTP + H+ + 1,2-ditetradec-7-enoyl-sn-glycerol 3-phosphate => CDP-1,2-ditetradec-7-enoylglycerol + Diphosphate in the cytoplasm. CDP-diacylglycerol synthetase (n-C14:1) (EC 2.7.7.41), encoded by WP_000656948.1 or HPNQ352_RS04200.
- CDP-1,2-ditetradec-7-enoylglycerol + Glycerol 3-phosphate => CMP + H+ + Phosphatidylglycerophosphate (ditetradec-7-enoyl, n-C14:1) in the cytoplasm. Phosphatidylglycerol synthase (n-C14:1) (EC 2.7.8.5), encoded by HPNQ352_RS07890 or WP_000866197.1.
- H2O + Phosphatidylglycerophosphate (ditetradec-7-enoyl, n-C14:1) => Phosphatidylglycerol (ditetradec-7-enoyl, n-C14:1) + phosphate in the cytoplasm. phosphatidylglycerol phosphate phosphatase (n-C14:1) (EC 3.1.3.27), encoded by HPNQ352_RS05865 or WP_000357110.1.
- CDP-1,2-ditetradec-7-enoylglycerol + L-serine => CMP + H+ + phosphatidylserine (ditetradec-7-enoyl, n-C14:1) in the cytoplasm. Phosphatidylserine syntase (n-C14:1) (EC 2.7.8.8), encoded by WP_001122196.1 or HPNQ352_RS07280.
- H+ + phosphatidylserine (ditetradec-7-enoyl, n-C14:1) => CO2 + phosphatidylethanolamine (ditetradec-7-enoyl, n-C14:1) in the cytoplasm. Phosphatidylserine decarboxylase (n-C14:1) (EC 4.1.1.65), encoded by WP_000226204.1.
- Glycerol 3-phosphate + Palmitoyl-ACP (n-C16:0ACP) => 1-hexadecanoyl-sn-glycerol 3-phosphate + acyl carrier protein in the cytoplasm. glycerol-3-phosphate acyltransferase (C16:0) (EC 2.3.1.15), encoded by WP_001875920.1 or (HPNQ352_RS07795 and HPNQ352_RS04280).
- 1-hexadecanoyl-sn-glycerol 3-phosphate + Palmitoyl-CoA (n-C16:0CoA) => CoA + 1,2-dihexadecanoyl-sn-glycerol 3-phosphate in the cytoplasm. palmitoyl-1-acylglycerol-3-phosphate O-acyltransferase (EC 2.3.1.51), encoded by WP_000841270.1 or HPNQ352_RS07615.
- CTP + H+ + 1,2-dihexadecanoyl-sn-glycerol 3-phosphate => CDP-1,2-dihexadecanoylglycerol + Diphosphate in the cytoplasm. CDP-diacylglycerol synthetase (n-C16:0) (EC 2.7.7.41), encoded by HPNQ352_RS04200 or WP_000656948.1.
- CDP-1,2-dihexadecanoylglycerol + Glycerol 3-phosphate => CMP + H+ + Phosphatidylglycerophosphate (dihexadecanoyl, n-C16:0) in the cytoplasm. Phosphatidylglycerol synthase (n-C16:0) (EC 2.7.8.5), encoded by WP_000866197.1 or HPNQ352_RS07890.
- H2O + Phosphatidylglycerophosphate (dihexadecanoyl, n-C16:0) => Phosphatidylglycerol (dihexadecanoyl, n-C16:0) + phosphate in the cytoplasm. phosphatidylglycerol phosphate phosphatase (n-C16:0) (EC 3.1.3.27), encoded by HPNQ352_RS05865 or WP_000357110.1.
- CDP-1,2-dihexadecanoylglycerol + L-serine => CMP + H+ + phosphatidylserine (dihexadecanoyl, n-C16:0) in the cytoplasm. Phosphatidylserine syntase (n-C16:0) (EC 2.7.8.8), encoded by HPNQ352_RS07280 or WP_001122196.1.
- H+ + phosphatidylserine (dihexadecanoyl, n-C16:0) => CO2 + phosphatidylethanolamine (dihexadecanoyl, n-C16:0) in the cytoplasm. Phosphatidylserine decarboxylase (n-C16:0) (EC 4.1.1.65), encoded by WP_000226204.1.
- 1-hexadecanoyl-sn-glycerol 3-phosphate + Palmitoyl-ACP (n-C16:0ACP) => acyl carrier protein + 1,2-dihexadecanoyl-sn-glycerol 3-phosphate in the cytoplasm. 1-hexadecanoyl-sn-glycerol 3-phosphate O-acyltransferase (n-C16:0) (EC 2.3.1.51), encoded by WP_000841270.1 or HPNQ352_RS07615.
- Glycerol 3-phosphate + cis-hexadec-9-enoyl-[acyl-carrier protein] (n-C16:1) => 1-hexadec-9-enoyl-sn-glycerol 3-phosphate + acyl carrier protein in the cytoplasm. glycerol-3-phosphate acyltransferase (C16:1) (EC 2.3.1.15), encoded by WP_001875920.1 or (HPNQ352_RS04280 and HPNQ352_RS07795).
- 1-hexadec-9-enoyl-sn-glycerol 3-phosphate + cis-hexadec-9-enoyl-[acyl-carrier protein] (n-C16:1) => acyl carrier protein + 1,2-dihexadec-9-enoyl-sn-glycerol 3-phosphate in the cytoplasm. 1-hexadec-7-enoyl-sn-glycerol 3-phosphate O-acyltransferase (n-C16:1) (EC 2.3.1.51), encoded by HPNQ352_RS07615 or WP_000841270.1.
- CTP + H+ + 1,2-dihexadec-9-enoyl-sn-glycerol 3-phosphate => CDP-1,2-dihexadec-9-enoylglycerol + Diphosphate in the cytoplasm. CDP-diacylglycerol synthetase (n-C16:1) (EC 2.7.7.41), encoded by HPNQ352_RS04200 or WP_000656948.1.
- CDP-1,2-dihexadec-9-enoylglycerol + Glycerol 3-phosphate => CMP + H+ + Phosphatidylglycerophosphate (dihexadec-9-enoyl, n-C16:1) in the cytoplasm. Phosphatidylglycerol synthase (n-C16:1) (EC 2.7.8.5), encoded by WP_000866197.1 or HPNQ352_RS07890.
- H2O + Phosphatidylglycerophosphate (dihexadec-9-enoyl, n-C16:1) => Phosphatidylglycerol (dihexadec-9-enoyl, n-C16:1) + phosphate in the cytoplasm. phosphatidylglycerol phosphate phosphatase (n-C16:1) (EC 3.1.3.27), encoded by HPNQ352_RS05865 or WP_000357110.1.
- CDP-1,2-dihexadec-9-enoylglycerol + L-serine => CMP + H+ + phosphatidylserine (dihexadec-9-enoyl, n-C16:1) in the cytoplasm. Phosphatidylserine syntase (n-C16:1) (EC 2.7.8.8), encoded by WP_001122196.1 or HPNQ352_RS07280.
- H+ + phosphatidylserine (dihexadec-9-enoyl, n-C16:1) => CO2 + phosphatidylethanolamine (dihexadec-9enoyl, n-C16:1) in the cytoplasm. Phosphatidylserine decarboxylase (n-C16:1) (EC 4.1.1.65), encoded by WP_000226204.1.
- Glycerol 3-phosphate + Octadecanoyl-ACP (n-C18:0ACP) => 1-octadecanoyl-sn-glycerol 3-phosphate + acyl carrier protein in the cytoplasm. glycerol-3-phosphate acyltransferase (C18:0) (EC 2.3.1.15), encoded by WP_001875920.1 or (HPNQ352_RS07795 and HPNQ352_RS04280).
- 1-octadecanoyl-sn-glycerol 3-phosphate + Stearoyl-CoA (n-C18:0CoA) => CoA + 1,2-dioctadecanoyl-sn-glycerol 3-phosphate in the cytoplasm. stearoyl-1-acylglycerol-3-phosphate O-acyltransferase (EC 2.3.1.51), encoded by WP_000841270.1 or HPNQ352_RS07615.
- CTP + H+ + 1,2-dioctadecanoyl-sn-glycerol 3-phosphate => CDP-1,2-dioctadecanoylglycerol + Diphosphate in the cytoplasm. CDP-diacylglycerol synthetase (n-C18:0) (EC 2.7.7.41), encoded by WP_000656948.1 or HPNQ352_RS04200.
- CDP-1,2-dioctadecanoylglycerol + Glycerol 3-phosphate => CMP + H+ + Phosphatidylglycerophosphate (dioctadecanoyl, n-C18:0) in the cytoplasm. Phosphatidylglycerol synthase (n-C18:0) (EC 2.7.8.5), encoded by HPNQ352_RS07890 or WP_000866197.1.
- H2O + Phosphatidylglycerophosphate (dioctadecanoyl, n-C18:0) => Phosphatidylglycerol (dioctadecanoyl, n-C18:0) + phosphate in the cytoplasm. phosphatidylglycerol phosphate phosphatase (n-C18:0) (EC 3.1.3.27), encoded by WP_000357110.1 or HPNQ352_RS05865.
- CDP-1,2-dioctadecanoylglycerol + L-serine => CMP + H+ + phosphatidylserine (dioctadecanoyl, n-C18:0) in the cytoplasm. Phosphatidylserine syntase (n-C18:0) (EC 2.7.8.8), encoded by WP_001122196.1 or HPNQ352_RS07280.
- H+ + phosphatidylserine (dioctadecanoyl, n-C18:0) => CO2 + phosphatidylethanolamine (dioctadecanoyl, n-C18:0) in the cytoplasm. Phosphatidylserine decarboxylase (n-C18:0) (EC 4.1.1.65), encoded by WP_000226204.1.
- 1-octadecanoyl-sn-glycerol 3-phosphate + Octadecanoyl-ACP (n-C18:0ACP) => acyl carrier protein + 1,2-dioctadecanoyl-sn-glycerol 3-phosphate in the cytoplasm. 1-octadecanoyl-sn-glycerol 3-phosphate O-acyltransferase (n-C18:0) (EC 2.3.1.51), encoded by WP_000841270.1 or HPNQ352_RS07615.
- Glycerol 3-phosphate + cis-octadec-11-enoyl-[acyl-carrier protein] (n-C18:1) => 1-octadec-11-enoyl-sn-glycerol 3-phosphate + acyl carrier protein in the cytoplasm. glycerol-3-phosphate acyltransferase (C18:1) (EC 2.3.1.15), encoded by WP_001875920.1 or (HPNQ352_RS07795 and HPNQ352_RS04280).
- 1-octadec-11-enoyl-sn-glycerol 3-phosphate + cis-octadec-11-enoyl-[acyl-carrier protein] (n-C18:1) => acyl carrier protein + 1,2-dioctadec-11-enoyl-sn-glycerol 3-phosphate in the cytoplasm. 1-octadec-7-enoyl-sn-glycerol 3-phosphate O-acyltransferase (n-C18:1) (EC 2.3.1.51), encoded by HPNQ352_RS07615 or WP_000841270.1.
- CTP + H+ + 1,2-dioctadec-11-enoyl-sn-glycerol 3-phosphate => CDP-1,2-dioctadec-11-enoylglycerol + Diphosphate in the cytoplasm. CDP-diacylglycerol synthetase (n-C18:1) (EC 2.7.7.41), encoded by HPNQ352_RS04200 or WP_000656948.1.
- CDP-1,2-dioctadec-11-enoylglycerol + Glycerol 3-phosphate => CMP + H+ + Phosphatidylglycerophosphate (dioctadec-11-enoyl, n-C18:1) in the cytoplasm. Phosphatidylglycerol synthase (n-C18:1) (EC 2.7.8.5), encoded by HPNQ352_RS07890 or WP_000866197.1.
- H2O + Phosphatidylglycerophosphate (dioctadec-11-enoyl, n-C18:1) => Phosphatidylglycerol (dioctadec-11-enoyl, n-C18:1) + phosphate in the cytoplasm. phosphatidylglycerol phosphate phosphatase (n-C18:1) (EC 3.1.3.27), encoded by HPNQ352_RS05865 or WP_000357110.1.
- CDP-1,2-dioctadec-11-enoylglycerol + L-serine => CMP + H+ + phosphatidylserine (dioctadec-11-enoyl, n-C18:1) in the cytoplasm. Phosphatidylserine syntase (n-C18:1) (EC 2.7.8.8), encoded by WP_001122196.1 or HPNQ352_RS07280.
- H+ + phosphatidylserine (dioctadec-11-enoyl, n-C18:1) => CO2 + phosphatidylethanolamine (dioctadec-11-enoyl, n-C18:1) in the cytoplasm. Phosphatidylserine decarboxylase (n-C18:1) (EC 4.1.1.65), encoded by WP_000226204.1.
- fa4coa,Anteiso-C15:0 CoA Anteisopentadecanoyl-CoA + Glycerol 3-phosphate + H+ => 1-anteisopentadecanoyl-sn-glycerol 3-phosphate (12-methyl-tetradecanoyl, anteiso-C15) + CoA in the cytoplasm. anteisopentadecanoyl-glycerol-3-phosphate O-acyltransferase (EC 2.3.1.15), encoded by WP_001875920.1 or (HPNQ352_RS07795 and HPNQ352_RS04280).
- 1-anteisopentadecanoyl-sn-glycerol 3-phosphate (12-methyl-tetradecanoyl, anteiso-C15) + fa4coa,Anteiso-C15:0 CoA Anteisopentadecanoyl-CoA => CoA + H+ + 1,2-dianteisopentadecanoyl-sn-glycerol 3-phosphate (12-methyl-tetradecanoyl, anteiso-C15) in the cytoplasm. anteisopentadecanoyl-1-acylglycerol-3-phosphate O-acyltransferase (EC 2.3.1.51), encoded by HPNQ352_RS07615 or WP_000841270.1.
- CTP + H+ + 1,2-dianteisopentadecanoyl-sn-glycerol 3-phosphate (12-methyl-tetradecanoyl, anteiso-C15) => CDP-1,2-dianteisopentadecanoylglycerol (12-methyl-tetradecanoyl, anteiso-C15) + Diphosphate in the cytoplasm. anteisopentadecanoyl-phosphatidate cytidylyltransferase (EC 2.7.7.41), encoded by HPNQ352_RS04200 or WP_000656948.1.
- CDP-1,2-dianteisopentadecanoylglycerol (12-methyl-tetradecanoyl, anteiso-C15) + Glycerol 3-phosphate => CMP + H+ + Phosphatidylglycerophosphate (12-methyl-tetradecanoyl, anteiso-C15) in the cytoplasm. anteisopentadecanoyl-CDPdiacylglycerolsn-glycerol-3-phosphate 3-phosphatidyltransferase (EC 2.7.8.5), encoded by WP_000866197.1 or HPNQ352_RS07890.
- H2O + Phosphatidylglycerophosphate (12-methyl-tetradecanoyl, anteiso-C15) => Phosphatidylglycerol (12-methyl-tetradecanoyl, anteiso-C15) + phosphate in the cytoplasm. anteisopentadecanoyl-Phosphatidylglycerophosphate phosphohydrolase (EC 3.1.3.27), encoded by WP_000357110.1 or HPNQ352_RS05865.
- CDP-1,2-dianteisopentadecanoylglycerol (12-methyl-tetradecanoyl, anteiso-C15) + L-serine => CMP + H+ + Phosphatidylserine (12-methyl-tetradecanoyl, anteiso-C15) in the cytoplasm. anteisopentadecanoyl-CDPdiacylglycerol-serine O-phosphatidyltransferase (EC 2.7.8.8), encoded by WP_001122196.1 or HPNQ352_RS07280.
- H+ + Phosphatidylserine (12-methyl-tetradecanoyl, anteiso-C15) => CO2 + Phosphatidylethanolamine (12-methyl-tetradecanoyl, anteiso-C15) in the cytoplasm. anteisopentadecanoyl-phosphatidylserine decarboxylase (EC 4.1.1.65), encoded by WP_000226204.1.
- fa12coa,Anteiso-C17:0 CoA Anteisoheptadecanoyl-CoA + Glycerol 3-phosphate => 1-anteisoheptadecanoyl-sn-glycerol 3-phosphate (14-methyl-hexadecanoyl, anteiso-C17) + CoA in the cytoplasm. anteisoheptadecanoyl-glycerol-3-phosphate O-acyltransferase (EC 2.3.1.15), encoded by WP_001875920.1 or (HPNQ352_RS04280 and HPNQ352_RS07795).
- 1-anteisoheptadecanoyl-sn-glycerol 3-phosphate (14-methyl-hexadecanoyl, anteiso-C17) + fa12coa,Anteiso-C17:0 CoA Anteisoheptadecanoyl-CoA => CoA + 1,2-dianteisoheptadecanoyl-sn-glycerol 3-phosphate (14-methyl-hexadecanoyl, anteiso-C17) in the cytoplasm. anteisoheptadecanoyl-1-acylglycerol-3-phosphate O-acyltransferase (EC 2.3.1.51), encoded by HPNQ352_RS07615 or WP_000841270.1.
- CTP + H+ + 1,2-dianteisoheptadecanoyl-sn-glycerol 3-phosphate (14-methyl-hexadecanoyl, anteiso-C17) => CDP-1,2-dianteisoheptadecanoylglycerol (14-methyl-hexadecanoyl, anteiso-C17) + Diphosphate in the cytoplasm. anteisoheptadecanoyl-phosphatidate cytidylyltransferase (EC 2.7.7.41), encoded by WP_000656948.1 or HPNQ352_RS04200.
- CDP-1,2-dianteisoheptadecanoylglycerol (14-methyl-hexadecanoyl, anteiso-C17) + Glycerol 3-phosphate => CMP + H+ + Phosphatidylglycerophosphate (14-methyl-hexadecanoyl, anteiso-C17) in the cytoplasm. anteisoheptadecanoyl-CDPdiacylglycerolsn-glycerol-3-phosphate 3-phosphatidyltransferase (EC 2.7.8.5), encoded by HPNQ352_RS07890 or WP_000866197.1.
- H2O + Phosphatidylglycerophosphate (14-methyl-hexadecanoyl, anteiso-C17) => Phosphatidylglycerol (14-methyl-hexadecanoyl, anteiso-C17) + phosphate in the cytoplasm. anteisoheptadecanoyl-Phosphatidylglycerophosphate phosphohydrolase (EC 3.1.3.27), encoded by WP_000357110.1 or HPNQ352_RS05865.
- CDP-1,2-dianteisoheptadecanoylglycerol (14-methyl-hexadecanoyl, anteiso-C17) + L-serine => CMP + H+ + Phosphatidylserine (14-methyl-hexadecanoyl, anteiso-C17) in the cytoplasm. anteisoheptadecanoyl-CDPdiacylglycerol-serine O-phosphatidyltransferase (EC 2.7.8.8), encoded by HPNQ352_RS07280 or WP_001122196.1.
- H+ + Phosphatidylserine (14-methyl-hexadecanoyl, anteiso-C17) => CO2 + Phosphatidylethanolamine (14-methyl-hexadecanoyl, anteiso-C17) in the cytoplasm. anteisoheptadecanoyl-phosphatidylserine decarboxylase (EC 4.1.1.65), encoded by WP_000226204.1.
- Glycerol 3-phosphate + H+ + fa1coa,Iso-C14:0 CoA Isotetradecanoyl-CoA => 1-isotetradecanoyl-sn-glycerol 3-phosphate (12-methyl-tridecanoyl, iso-C14) + CoA in the cytoplasm. isotetradecanoyl-glycerol-3-phosphate O-acyltransferase (EC 2.3.1.15), encoded by WP_001875920.1 or (HPNQ352_RS07795 and HPNQ352_RS04280).
- 1-isotetradecanoyl-sn-glycerol 3-phosphate (12-methyl-tridecanoyl, iso-C14) + fa1coa,Iso-C14:0 CoA Isotetradecanoyl-CoA => CoA + H+ + 1,2-diisotetradecanoyl-sn-glycerol 3-phosphate (12-methyl-tridecanoyl, iso-C14) in the cytoplasm. isotetradecanoyl-1-acylglycerol-3-phosphate O-acyltransferase (EC 2.3.1.51), encoded by HPNQ352_RS07615 or WP_000841270.1.
- CTP + H+ + 1,2-diisotetradecanoyl-sn-glycerol 3-phosphate (12-methyl-tridecanoyl, iso-C14) => CDP-1,2-diisotetradecanoylglycerol (12-methyl-tridecanoyl, iso-C14) + Diphosphate in the cytoplasm. isotetradecanoyl-phosphatidate cytidylyltransferase (EC 2.7.7.41), encoded by HPNQ352_RS04200 or WP_000656948.1.
- CDP-1,2-diisotetradecanoylglycerol (12-methyl-tridecanoyl, iso-C14) + Glycerol 3-phosphate => CMP + H+ + Phosphatidylglycerophosphate (12-methyltridecanoyl, iso-C14) in the cytoplasm. isotetradecanoyl-CDPdiacylglycerolsn-glycerol-3-phosphate 3-phosphatidyltransferase (EC 2.7.8.5), encoded by WP_000866197.1 or HPNQ352_RS07890.
- H2O + Phosphatidylglycerophosphate (12-methyltridecanoyl, iso-C14) => Phosphatidylglycerol (12-methyltridecanoyl, iso-C14) + phosphate in the cytoplasm. isotetradecanoyl-Phosphatidylglycerophosphate phosphohydrolase (EC 3.1.3.27), encoded by HPNQ352_RS05865 or WP_000357110.1.
- CDP-1,2-diisotetradecanoylglycerol (12-methyl-tridecanoyl, iso-C14) + L-serine => CMP + H+ + Phosphatidylserine (12-methyl-tridecanoyl, iso-C14) in the cytoplasm. isotetradecanoyl-CDPdiacylglycerol-serine O-phosphatidyltransferase (EC 2.7.8.8), encoded by WP_001122196.1 or HPNQ352_RS07280.
- H+ + Phosphatidylserine (12-methyl-tridecanoyl, iso-C14) => CO2 + Phosphatidylethanolamine (12-methyl-tridecanoyl, iso-C14) in the cytoplasm. isotetradecanoyl-phosphatidylserine decarboxylase (EC 4.1.1.65), encoded by WP_000226204.1.
- Glycerol 3-phosphate + H+ + fa3coa,Iso-C15:0 CoA Isopentadecanoyl-CoA => 1-isopentadecanoyl-sn-glycerol 3-phosphate (13-methyl-tetradecanoyl, iso-C15) + CoA in the cytoplasm. isopentadecanoyl-glycerol-3-phosphate O-acyltransferase (EC 2.3.1.15), encoded by WP_001875920.1 or (HPNQ352_RS04280 and HPNQ352_RS07795).
- 1-isopentadecanoyl-sn-glycerol 3-phosphate (13-methyl-tetradecanoyl, iso-C15) + fa3coa,Iso-C15:0 CoA Isopentadecanoyl-CoA => CoA + H+ + 1,2-diisopentadecanoyl-sn-glycerol 3-phosphate (13-methyl-tetradecanoyl, iso-C15) in the cytoplasm. isopentadecanoyl-1-acylglycerol-3-phosphate O-acyltransferase (EC 2.3.1.51), encoded by WP_000841270.1 or HPNQ352_RS07615.
- CTP + H+ + 1,2-diisopentadecanoyl-sn-glycerol 3-phosphate (13-methyl-tetradecanoyl, iso-C15) => CDP-1,2-diisopentadecanoylglycerol (13-methyl-tetradecanoyl, iso-C15) + Diphosphate in the cytoplasm. isopentadecanoyl-phosphatidate cytidylyltransferase (EC 2.7.7.41), encoded by WP_000656948.1 or HPNQ352_RS04200.
- CDP-1,2-diisopentadecanoylglycerol (13-methyl-tetradecanoyl, iso-C15) + Glycerol 3-phosphate => CMP + H+ + Phosphatidylglycerophosphate (13-methyltetradecanoyl, iso-C15) in the cytoplasm. isopentadecanoyl-CDPdiacylglycerolsn-glycerol-3-phosphate 3-phosphatidyltransferase (EC 2.7.8.5), encoded by WP_000866197.1 or HPNQ352_RS07890.
- H2O + Phosphatidylglycerophosphate (13-methyltetradecanoyl, iso-C15) => Phosphatidylglycerol (13-methyltetradecanoyl, iso-C15) + phosphate in the cytoplasm. isopentadecanoyl-Phosphatidylglycerophosphate phosphohydrolase (EC 3.1.3.27), encoded by WP_000357110.1 or HPNQ352_RS05865.
- CDP-1,2-diisopentadecanoylglycerol (13-methyl-tetradecanoyl, iso-C15) + L-serine => CMP + H+ + Phosphatidylserine (13-methyl-tetradecanoyl, iso-C15) in the cytoplasm. isopentadecanoyl-CDPdiacylglycerol-serine O-phosphatidyltransferase (EC 2.7.8.8), encoded by HPNQ352_RS07280 or WP_001122196.1.
- H+ + Phosphatidylserine (13-methyl-tetradecanoyl, iso-C15) => CO2 + Phosphatidylethanolamine (13-methyl-tetradecanoyl, iso-C15) in the cytoplasm. isopentadecanoyl-phosphatidylserine decarboxylase (EC 4.1.1.65), encoded by WP_000226204.1.
- Glycerol 3-phosphate + H+ + fa6coa,Iso-C16:0 CoA Isohexadecanoyl-CoA => 1-isohexadecanoyl-sn-glycerol 3-phosphate (14-methyl-pentadecanoyl, iso-C16) + CoA in the cytoplasm. isohexadecanoyl-glycerol-3-phosphate O-acyltransferase (EC 2.3.1.15), encoded by WP_001875920.1 or (HPNQ352_RS04280 and HPNQ352_RS07795).
- 1-isohexadecanoyl-sn-glycerol 3-phosphate (14-methyl-pentadecanoyl, iso-C16) + fa6coa,Iso-C16:0 CoA Isohexadecanoyl-CoA => CoA + H+ + 1,2-diisohexadecanoyl-sn-glycerol 3-phosphate (14-methyl-pentadecanoyl, iso-C16) in the cytoplasm. isohexadecanoyl-1-acylglycerol-3-phosphate O-acyltransferase (EC 2.3.1.51), encoded by HPNQ352_RS07615 or WP_000841270.1.
- CTP + H+ + 1,2-diisohexadecanoyl-sn-glycerol 3-phosphate (14-methyl-pentadecanoyl, iso-C16) => CDP-1,2-diisohexadecanoylglycerol (14-methyl-pentadecanoyl, iso-C16) + Diphosphate in the cytoplasm. isohexadecanoyl-phosphatidate cytidylyltransferase (EC 2.7.7.41), encoded by WP_000656948.1 or HPNQ352_RS04200.
- CDP-1,2-diisohexadecanoylglycerol (14-methyl-pentadecanoyl, iso-C16) + Glycerol 3-phosphate => CMP + H+ + Phosphatidylglycerophosphate (14-methylpentadecanoyl, iso-C16) in the cytoplasm. isohexadecanoyl-CDPdiacylglycerolsn-glycerol-3-phosphate 3-phosphatidyltransferase (EC 2.7.8.5), encoded by WP_000866197.1 or HPNQ352_RS07890.
- H2O + Phosphatidylglycerophosphate (14-methylpentadecanoyl, iso-C16) => Phosphatidylglycerol (14-methylpentadecanoyl, iso-C16) + phosphate in the cytoplasm. isohexadecanoyl-Phosphatidylglycerophosphate phosphohydrolase (EC 3.1.3.27), encoded by WP_000357110.1 or HPNQ352_RS05865.
- CDP-1,2-diisohexadecanoylglycerol (14-methyl-pentadecanoyl, iso-C16) + L-serine => CMP + H+ + Phosphatidylserine (14-methyl-pentadecanoyl, iso-C16) in the cytoplasm. isohexadecanoyl-CDPdiacylglycerol-serine O-phosphatidyltransferase (EC 2.7.8.8), encoded by WP_001122196.1 or HPNQ352_RS07280.
- H+ + Phosphatidylserine (14-methyl-pentadecanoyl, iso-C16) => CO2 + Phosphatidylethanolamine (14-methyl-pentadecanoyl, iso-C16) in the cytoplasm. isohexadecanoyl-phosphatidylserine decarboxylase (EC 4.1.1.65), encoded by WP_000226204.1.
- Glycerol 3-phosphate + fa11coa, Iso-C17:0 CoA Isoheptadecanoyl-CoA => 1-isoheptadecanoyl-sn-glycerol 3-phosphate (15-methyl-hexadecanoyl, iso-C17) + CoA in the cytoplasm. isoheptadecanoyl-glycerol-3-phosphate O-acyltransferase (EC 2.3.1.15), encoded by WP_001875920.1 or (HPNQ352_RS04280 and HPNQ352_RS07795).
- CDP-1,2-diisoheptadecanoylglycerol (15-methyl-hexadecanoyl, iso-C17) + L-serine => CMP + H+ + Phosphatidylserine (15-methyl-hexadecanoyl, iso-C17) in the cytoplasm. isoheptadecanoyl-CDPdiacylglycerol-serine O-phosphatidyltransferase (EC 2.7.8.8), encoded by HPNQ352_RS07280 or WP_001122196.1.
- H+ + Phosphatidylserine (15-methyl-hexadecanoyl, iso-C17) => CO2 + Phosphatidylethanolamine (15-methyl-hexadecanoyl, iso-C17) in the cytoplasm. isoheptadecanoyl-phosphatidylserine decarboxylase (EC 4.1.1.65), encoded by WP_000226204.1.
- Choline + NADP+ <=> betaine aldehyde + H+ + NADPH in the cytoplasm. Choline dehydrogenase (NADP), encoded by HPNQ352_RS00965 or HPNQ352_RS00585.
- 1,2-Diacyl-sn-glycerol (didodecanoyl, n-C12:0) + ATP => ADP + H+ + 1,2-didodecanoyl-sn-glycerol 3-phosphate in the cytoplasm. diacylglycerol kinase (n-C12:0) (EC 2.7.1.107), encoded by WP_001279252.1 or HPNQ352_RS01725.
- 1,2-Diacyl-sn-glycerol (ditetradecanoyl, n-C14:0) + ATP => ADP + H+ + 1,2-ditetradecanoyl-sn-glycerol 3-phosphate in the cytoplasm. diacylglycerol kinase (n-C14:0) (EC 2.7.1.107), encoded by HPNQ352_RS01725 or WP_001279252.1.
- 1,2-Diacyl-sn-glycerol (ditetradec-7-enoyl, n-C14:1) + ATP => ADP + H+ + 1,2-ditetradec-7-enoyl-sn-glycerol 3-phosphate in the cytoplasm. diacylglycerol kinase (n-C14:1) (EC 2.7.1.107), encoded by WP_001279252.1 or HPNQ352_RS01725.
- 1,2-Diacyl-sn-glycerol (dihexadecanoyl, n-C16:0) + ATP => ADP + H+ + 1,2-dihexadecanoyl-sn-glycerol 3-phosphate in the cytoplasm. diacylglycerol kinase (n-C16:0) (EC 2.7.1.107), encoded by HPNQ352_RS01725 or WP_001279252.1.
- 1,2-Diacyl-sn-glycerol (dihexadec-9-enoyl, n-C16:1) + ATP => ADP + H+ + 1,2-dihexadec-9-enoyl-sn-glycerol 3-phosphate in the cytoplasm. diacylglycerol kinase (n-C16:1) (EC 2.7.1.107), encoded by WP_001279252.1 or HPNQ352_RS01725.
- 1,2-Diacyl-sn-glycerol (dioctadecanoyl, n-C18:0) + ATP => ADP + H+ + 1,2-dioctadecanoyl-sn-glycerol 3-phosphate in the cytoplasm. diacylglycerol kinase (n-C18:0) (EC 2.7.1.107), encoded by WP_001279252.1 or HPNQ352_RS01725.
- 1,2-Diacyl-sn-glycerol (dioctadec-11-enoyl, n-C18:1) + ATP => ADP + H+ + 1,2-dioctadec-11-enoyl-sn-glycerol 3-phosphate in the cytoplasm. diacylglycerol kinase (n-C18:1) (EC 2.7.1.107), encoded by WP_001279252.1 or HPNQ352_RS01725.
- (2-Aminoethyl)phosphonate + CTP + H+ => CMP-2-aminoethylphosphonate + Diphosphate in the cytoplasm. Ethanolamine-Phosphate Cytidylyltransferase (EC 2.7.7.14), encoded by HPNQ352_RS00550.
- cholesterol + Phosphatidylcholine => lysophosphatidylcholine + cholesterol ester in the cytoplasm. Phosphatidylcholine:Sterol O-Acyltransferase (EC 2.3.1.43), encoded by WP_000491959.1 or HPNQ352_RS03540.
- 2-Acyl-Sn-Glycero-3-Phosphocholine <=> lysophosphatidylcholine in the cytoplasm. Lysolecithin 2,3-acylmutase, encoded by WP_000688421.1 or HPNQ352_RS05285 or HPNQ352_RS08450.
- 1,2-Dianteisoheptadecanoyl-sn-glycerol + ATP => ADP + H+ + 1,2-dianteisoheptadecanoyl-sn-glycerol 3-phosphate (14-methyl-hexadecanoyl, anteiso-C17) in the cytoplasm. anteisoheptadecanoyl-Diacylglycerol kinase (EC 2.7.1.107), encoded by HPNQ352_RS01725 or WP_001279252.1.
- 1,2-Dianteisopentadecanoyl-sn-glycerol + ATP => ADP + H+ + 1,2-dianteisopentadecanoyl-sn-glycerol 3-phosphate (12-methyl-tetradecanoyl, anteiso-C15) in the cytoplasm. anteisopentadecanoyl-Diacylglycerol kinase (EC 2.7.1.107), encoded by HPNQ352_RS01725 or WP_001279252.1.
- 1,2-Diisoheptadecanoyl-sn-glycerol + ATP => ADP + H+ + 1,2-diisoheptadecanoyl-sn-glycerol 3-phosphate (15-methyl-hexadecanoyl, iso-C17) in the cytoplasm. isoheptadecanoyl-Diacylglycerol kinase (EC 2.7.1.107), encoded by WP_001279252.1 or HPNQ352_RS01725.
- 1,2-Diisohexadecanoyl-sn-glycerol + ATP => ADP + H+ + 1,2-diisohexadecanoyl-sn-glycerol 3-phosphate (14-methyl-pentadecanoyl, iso-C16) in the cytoplasm. isohexadecanoyl-Diacylglycerol kinase (EC 2.7.1.107), encoded by WP_001279252.1 or HPNQ352_RS01725.
- 1,2-Diisopentadecanoyl-sn-glycerol + ATP => ADP + H+ + 1,2-diisopentadecanoyl-sn-glycerol 3-phosphate (13-methyl-tetradecanoyl, iso-C15) in the cytoplasm. isopentadecanoyl-Diacylglycerol kinase (EC 2.7.1.107), encoded by WP_001279252.1 or HPNQ352_RS01725.
- 1,2-Diisotetradecanoyl-sn-glycerol + ATP => ADP + H+ + 1,2-diisotetradecanoyl-sn-glycerol 3-phosphate (12-methyl-tridecanoyl, iso-C14) in the cytoplasm. isotetradecanoyl-Diacylglycerol kinase (EC 2.7.1.107), encoded by HPNQ352_RS01725 or WP_001279252.1.
- N-methylethanolaminium phosphate(1-) + CTP + H+ <=> CDP-N-methylethanolamine + Diphosphate in the cytoplasm. CTP:N-methylethanolamine-phosphate cytidylyltransferase, encoded by HPNQ352_RS07875.
- CTP + O-phosphonatoethanaminium(1-) + H+ => CDP-ethanolamine(1-) + Diphosphate in the cytoplasm. Phosphoethanolamine Cytidyltransferase (EC 2.7.7.14), encoded by HPNQ352_RS00550.
- 1-alkyl 2-acylglycerol + CDP-ethanolamine(1-) + H+ => 1-alkyl 2-acylglycerol 3-phosphoethanolamine + CMP + H2O in the cytoplasm. Alkyl Acylglycerol Phosphoethanolamine Transferase, encoded by WP_000967109.1 or HPNQ352_RS05700.

Genes: HPNQ352_RS07615, WP_000841270.1, WP_000967109.1, HPNQ352_RS05700, HPNQ352_RS00965, HPNQ352_RS00585, WP_001279252.1, HPNQ352_RS01725, HPNQ352_RS04200, WP_000656948.1, HPNQ352_RS00550, WP_001875920.1, HPNQ352_RS04280, HPNQ352_RS07795, WP_000491959.1, HPNQ352_RS03540, WP_000688421.1, HPNQ352_RS05285, HPNQ352_RS08450, HPNQ352_RS07875, WP_000357110.1, HPNQ352_RS05865, WP_000866197.1, HPNQ352_RS07890, WP_000226204.1, HPNQ352_RS07280, WP_001122196.1

Subsystem: Glycerophospholipid metabolism